A KEGG organism pathway
Organism: Chlorobium phaeobacteroides DSM 266 (Prokaryotes > Bacteria > Chlorobiota > Chlorobium)
Derived from the reference map by orthology, which does not show that the pathway is active here.

## Genes
  Cpha266_0233: DNA-directed RNA polymerase subunit beta [K03043; EC 2.7.7.6]
  Cpha266_0234: DNA-directed RNA polymerase subunit beta' [K03046; EC 2.7.7.6]
  Cpha266_2396: DNA-directed RNA polymerase subunit alpha [K03040; EC 2.7.7.6]

This pathway is RNA polymerase - Chlorobium phaeobacteroides DSM 266.
KEGG pathway cph03020
Class: Genetic Information Processing > Transcription
